Tyrosine, Tryptophan, and Phenylalanine Metabolism in an organism or community that the file does not name
Subsystem of iRM588 (SophiaSantos/DesignOptimizationMicrobialCommunities), a genome-scale metabolic model of an organism or community that the file does not name. It holds 12 reactions.
The model file names no subsystems; reactions are grouped by the subsystem or pathway that their identifiers have in BiGG, VMH, KEGG or MetaCyc, so a group may be only a fragment of its pathway.

1. 3-dehydroquinate synthase (DHQS), EC 4.2.3.4
   2dda7p → 3dhq + pi  (cytosol)

2. Indole-3-glycerol-phosphate synthase (IGPS), EC 4.1.1.48
   h + 2cpr5p → 3ig3p + h2o + co2  (cytosol)

3. Tryptophan synthase (indoleglycerol phosphate) (TRPS1), EC 4.2.1.20
   3ig3p + ser-L → trp-L + g3p + h2o  (cytosol)

4. Anthranilate phosphoribosyltransferase (ANPRT), EC 2.4.2.18
   anth + prpp → ppi + pran  (cytosol)

5. Shikimate kinase (SHKK), EC 2.7.1.71
   skm + atp → skm5p + h + adp  (cytosol)

6. 3-phosphoshikimate 1-carboxyvinyltransferase (PSCVT), EC 2.5.1.19
   skm5p + pep ⇌ 3psme + pi  (cytosol)

7. Chorismate synthase (CHORS), EC 4.2.3.5
   3psme → chor + pi  (cytosol)

8. Chorismate mutase (CHORM), EC 5.4.99.5
   chor → pphn  (cytosol)

9. Prephenate dehydratase (PPNDH), EC 4.2.1.51, 4.2.1.91
   h + pphn → h2o + phpyr + co2  (cytosol)

10. Phenylalanine transaminase (PHETA1), EC 2.6.1.1, 2.6.1.5, 2.6.1.57
   akg + phe-L ⇌ glu-L + phpyr  (cytosol)

11. Tyrosine transaminase (TYRTA), EC 2.6.1.1, 2.6.1.5, 2.6.1.57
   tyr-L + akg ⇌ 34hpp + glu-L  (cytosol)

12. Prephenate dehydrogenase (PPND), EC 1.3.1.12
   nad + pphn → 34hpp + nadh + co2  (cytosol)